Transport, Outer Membrane Porin in Escherichia coli str. K-12 substr. MG1655 (part 2 of 2)
Subsystem of m9-EX_glyc_e5.0-deletion_Ar2Context_Model (extrevaro/e-merlin), a genome-scale metabolic model of Escherichia coli str. K-12 substr. MG1655. It holds 270 reactions and 7 genes.
The model file names no subsystems; reactions are grouped by the subsystem or pathway that their identifiers have in BiGG, VMH, KEGG or MetaCyc, so a group may be only a fragment of its pathway.

134. Glycerol-3-phosphate transport via diffusion (extracellular to periplasm) (GLYC3Ptex)
   Glycerol 3-phosphate [extracellular space] ⇌ Glycerol 3-phosphate [periplasm]
   Genes: phoE or ompF or ompN or ompC

135. D-glycerate transport via diffusion (extracellular to periplasm) (GLYCAtex)
   (R)-Glycerate [extracellular space] ⇌ (R)-Glycerate [periplasm]
   Genes: phoE or ompF or ompN or ompC

136. GTP transport via diffusion (extracellular to periplasm) (GTPtex)
   GTP C10H12N5O14P3 [extracellular space] ⇌ GTP C10H12N5O14P3 [periplasm]
   Genes: phoE or ompF or ompN or ompC

137. Hydrogen peroxide transport via diffusion (external) (H2O2tex)
   Hydrogen peroxide [extracellular space] ⇌ Hydrogen peroxide [periplasm]
   Genes: phoE or ompF or ompN or ompC

138. H2O transport via diffusion (extracellular to periplasm) (H2Otex)
   H2O [extracellular space] ⇌ H2O [periplasm]
   Genes: phoE or ompF or ompA or ompG or ompN or ompC or ompL (can also be spontaneous)

139. Glycolate transport via diffusion (extracellular to periplasm) (GLYCLTtex)
   Glycolate C2H3O3 [extracellular space] ⇌ Glycolate C2H3O3 [periplasm]
   Genes: phoE or ompF or ompN or ompC

140. Glycerol transport via diffusion (extracellular to periplasm) (GLYCtex)
   Glycerol [extracellular space] ⇌ Glycerol [periplasm]
   Genes: phoE or ompF or ompN or ompC

141. H2s transport via diffusion (extracellular to periplasm) (H2Stex)
   Hydrogen sulfide [extracellular space] ⇌ Hydrogen sulfide [periplasm]
   Genes: phoE or ompF or ompN or ompC

142. Hydrogen transport via diffusion (extracellular to periplasm) (H2tex)
   Hydrogen [extracellular space] ⇌ Hydrogen [periplasm]
   Genes: phoE or ompF or ompN or ompC

143. 3-hydroxycinnamic acid transport via diffusion (extracellular to periplasm) (HCINNMtex)
   3-hydroxycinnamic acid [extracellular space] ⇌ 3-hydroxycinnamic acid [periplasm]
   Genes: phoE or ompF or ompN or ompC

144. Glycine transport via diffusion (extracellular to periplasm) (GLYtex)
   Glycine [extracellular space] ⇌ Glycine [periplasm]
   Genes: phoE or ompF or ompN or ompC

145. GMP transport via diffusion (extracellular to periplasm) (GMPtex)
   GMP C10H12N5O8P [extracellular space] ⇌ GMP C10H12N5O8P [periplasm]
   Genes: phoE or ompF or ompN or ompC

146. Mercury (Hg+2) transport via diffusion (extracellular to periplasm) (HG2tex)
   Mercury charged 2 Hg [extracellular space] ⇌ Mercury charged 2 Hg [periplasm]
   Genes: phoE or ompF or ompN or ompC

147. L-histidine transport via diffusion (extracellular to periplasm) (HIStex)
   L-Histidine [extracellular space] ⇌ L-Histidine [periplasm]
   Genes: phoE or ompF or ompN or ompC

148. L-homoserine transport via diffusion (extracellular to periplasm) (HOMtex)
   L-Homoserine [extracellular space] ⇌ L-Homoserine [periplasm]
   Genes: phoE or ompF or ompN or ompC

149. Guanosine transport via diffusion (extracellular to periplasm) (GSNtex)
   Guanosine [extracellular space] ⇌ Guanosine [periplasm]
   Genes: phoE or ompF or ompN or ompC

150. Glutathione (ox) transport via diffusion (extracellular to periplasm) (GTHOXtex)
   Oxidized glutathione [extracellular space] ⇌ Oxidized glutathione [periplasm]
   Genes: phoE or ompF or ompN or ompC

151. 3-(3-hydroxyphenyl)propionate transport via diffusion (extracellular to periplasm) (HPPPNtex)
   3-(3-hydroxy-phenyl)propionate [extracellular space] ⇌ 3-(3-hydroxy-phenyl)propionate [periplasm]
   Genes: phoE or ompF or ompN or ompC

152. Glutathione transport via diffusion (extracellular to periplasm) (GTHRDtex)
   Reduced glutathione [extracellular space] ⇌ Reduced glutathione [periplasm]
   Genes: phoE or ompF or ompN or ompC

153. Hexanoate transport via diffusion (extracellular to periplasm) (HXAtex)
   Hexanoate (n-C6:0) [extracellular space] ⇌ Hexanoate (n-C6:0) [periplasm]
   Genes: phoE or ompF or ompN or ompC

154. Isethionate transport via diffusion (extracellular to periplasm) (ISETACtex)
   Isethionic acid [extracellular space] ⇌ Isethionic acid [periplasm]
   Genes: phoE or ompF or ompN or ompC

155. Hypoxanthine transport via diffusion (extracellular to periplasm) (HYXNtex)
   Hypoxanthine [extracellular space] ⇌ Hypoxanthine [periplasm]
   Genes: phoE or ompF or ompN or ompC

156. Proton transport via diffusion (extracellular to periplasm) (Htex)
   H+ [extracellular space] ⇌ H+ [periplasm]
   Genes: phoE or ompF or ompN or ompC

157. Potassium transport via diffusion (extracellular to periplasm) (Ktex)
   Potassium [extracellular space] ⇌ Potassium [periplasm]
   Genes: phoE or ompF or ompN or ompC

158. L-lactate transport via diffusion (extracellular to periplasm) (L_LACtex)
   L-Lactate [extracellular space] ⇌ L-Lactate [periplasm]
   Genes: phoE or ompF or ompN or ompC

159. L-alanyl-D-glutamate transport via diffusion (extracellular to periplasm) (LALADGLUtex)
   L-alanine-D-glutamate [extracellular space] ⇌ L-alanine-D-glutamate [periplasm]
   Genes: phoE or ompF or ompN or ompC

160. L-idonate transport via diffusion (extracellular to periplasm) (IDONtex)
   L-Idonate [extracellular space] ⇌ L-Idonate [periplasm]
   Genes: phoE or ompF or ompN or ompC

161. Lipoate transport via diffusion (extracellular to periplasm) (LIPOtex)
   Lipoate [extracellular space] ⇌ Lipoate [periplasm]
   Genes: phoE or ompF or ompN or ompC

162. L-alanyl-L-glutamate transport via diffusion (extracellular to periplasm) (LALALGLUtex)
   L-alanine-L-glutamate [extracellular space] ⇌ L-alanine-L-glutamate [periplasm]
   Genes: phoE or ompF or ompN or ompC

163. L-isoleucine transport via diffusion (extracellular to periplasm) (ILEtex)
   L-Isoleucine [extracellular space] ⇌ L-Isoleucine [periplasm]
   Genes: phoE or ompF or ompN or ompC

164. IMP transport via diffusion (extracellular to periplasm) (IMPtex)
   IMP C10H11N4O8P [extracellular space] ⇌ IMP C10H11N4O8P [periplasm]
   Genes: phoE or ompF or ompN or ompC

165. Indole transport via diffusion (extracellular to periplasm) (INDOLEtex)
   Indole [extracellular space] ⇌ Indole [periplasm]
   Genes: phoE or ompF or ompN or ompC

166. Inositol transport via diffusion (extracellular to periplasm) (INSTtex)
   Myo-Inositol [extracellular space] ⇌ Myo-Inositol [periplasm]
   Genes: phoE or ompF or ompN or ompC

167. Lactose transport via diffusion (extracellular to periplasm) (LCTStex)
   Lactose C12H22O11 [extracellular space] ⇌ Lactose C12H22O11 [periplasm]
   Genes: phoE or ompF or ompN or ompC

168. L-leucine transport via diffusion (extracellular to periplasm) (LEUtex)
   L-Leucine [extracellular space] ⇌ L-Leucine [periplasm]
   Genes: phoE or ompF or ompN or ompC

169. L-lysine transport via diffusion (extracellular to periplasm) (LYStex)
   L-Lysine [extracellular space] ⇌ L-Lysine [periplasm]
   Genes: phoE or ompF or ompN or ompC

170. L-Lyxose transport via diffusion (extracellular to periplasm) (LYXtex)
   L-Lyxose [extracellular space] ⇌ L-Lyxose [periplasm]
   Genes: phoE or ompF or ompN or ompC

171. D-Malate transport via diffusion (extracellular to periplasm) (MALDtex)
   D-Malate [extracellular space] ⇌ D-Malate [periplasm]
   Genes: phoE or ompF or ompN or ompC

172. Melibiose transport via diffusion (extracellular to periplasm) (MELIBtex)
   Melibiose C12H22O11 [extracellular space] ⇌ Melibiose C12H22O11 [periplasm]
   Genes: phoE or ompF or ompN or ompC

173. Methanol transport via diffusion (extracellular to periplasm) (MEOHtex)
   Methanol [extracellular space] ⇌ Methanol [periplasm]
   Genes: phoE or ompF or ompN or ompC

174. D-methionine transport via diffusion (extracellular to periplasm) (METDtex)
   D-Methionine [extracellular space] ⇌ D-Methionine [periplasm]
   Genes: phoE or ompF or ompN or ompC

175. L-methionine S-oxide diffusion (extracellular) (METSOX1tex)
   L-Methionine Sulfoxide [extracellular space] ⇌ L-Methionine Sulfoxide [periplasm]
   Genes: phoE or ompF or ompN or ompC

176. Malate transport via diffusion (extracellular to periplasm) (MALtex)
   L-Malate [extracellular space] ⇌ L-Malate [periplasm]
   Genes: phoE or ompF or ompN or ompC

177. L-methionine R-oxide diffusion (extracellular) (METSOX2tex)
   L-methionine-R-sulfoxide [extracellular space] ⇌ L-methionine-R-sulfoxide [periplasm]
   Genes: phoE or ompF or ompN or ompC

178. Mannose 6-phosphate transport via diffusion (extracellular to periplasm) (MAN6Ptex)
   D-Mannose 6-phosphate [extracellular space] ⇌ D-Mannose 6-phosphate [periplasm]
   Genes: phoE or ompF or ompN or ompC

179. 2-O-alpha-mannosyl-D-glycerate transport via diffusion (extracellular to periplasm) (MANGLYCtex)
   2(alpha-D-Mannosyl)-D-glycerate [extracellular space] ⇌ 2(alpha-D-Mannosyl)-D-glycerate [periplasm]
   Genes: phoE or ompF or ompN or ompC

180. L-methionine transport via diffusion (extracellular to periplasm) (METtex)
   L-Methionine [extracellular space] ⇌ L-Methionine [periplasm]
   Genes: phoE or ompF or ompN or ompC

181. D-mannose transport via diffusion (extracellular to periplasm) (MANtex)
   D-Mannose [extracellular space] ⇌ D-Mannose [periplasm]
   Genes: phoE or ompF or ompN or ompC

182. Magnesium (Mg+2) transport via diffusion (extracellular to periplasm) (MG2tex)
   Magnesium [extracellular space] ⇌ Magnesium [periplasm]
   Genes: phoE or ompF or ompN or ompC

183. Minocycline transport via diffusion (extracellular to periplasm) (MINCYCtex)
   Minocycline [extracellular space] ⇌ Minocycline [periplasm]
   Genes: phoE or ompF or ompN or ompC

184. S-methyl-L-methionine transport via diffusion (extracellular to periplasm) (MMETtex)
   S-Methyl-L-methionine [extracellular space] ⇌ S-Methyl-L-methionine [periplasm]
   Genes: phoE or ompF or ompN or ompC

185. Molybdate transport via diffusion (extracellular to periplasm) (MOBDtex)
   Molybdate [extracellular space] ⇌ Molybdate [periplasm]
   Genes: phoE or ompF or ompN or ompC

186. Mannitol transport via diffusion (extracellular to periplasm) (MNLtex)
   D-Mannitol [extracellular space] ⇌ D-Mannitol [periplasm]
   Genes: phoE or ompF or ompN or ompC

187. Manganese (Mn+2) transport via diffusion (extracellular to periplasm) (MNtex)
   Manganese [extracellular space] ⇌ Manganese [periplasm]
   Genes: phoE or ompF or ompN or ompC

188. Ammonia transport via diffusion (extracellular to periplasm) (NH4tex)
   Ammonium [extracellular space] ⇌ Ammonium [periplasm]
   Genes: phoE or ompF or ompN or ompC

189. Methanesulfonate transport via diffusion (extracellular to periplasm) (MSO3tex)
   Methanesulfonate [extracellular space] ⇌ Methanesulfonate [periplasm]
   Genes: phoE or ompF or ompN or ompC

190. Nitrious oxide transport via diffusion (extracellular to periplasm) (N2Otex)
   Nitrous oxide [extracellular space] ⇌ Nitrous oxide [periplasm]
   Genes: phoE or ompF or ompN or ompC

191. Nickel transport via diffusion (extracellular to periplasm) (NI2tex)
   Nickel [extracellular space] ⇌ Nickel [periplasm]
   Genes: phoE or ompF or ompN or ompC

192. Nicotinic acid transport via diffusion (extracellular to periplasm) (NACtex)
   Nicotinate [extracellular space] ⇌ Nicotinate [periplasm]
   Genes: phoE or ompF or ompN or ompC

193. NMN transport via diffusion (extracellular to periplasm) (NMNtex)
   NMN C11H14N2O8P [extracellular space] ⇌ NMN C11H14N2O8P [periplasm]
   Genes: phoE or ompF or ompN or ompC

194. Nitrite transport via diffusion (extracellular to periplasm) (NO2tex)
   Nitrite [extracellular space] ⇌ Nitrite [periplasm]
   Genes: phoE or ompF or ompN or ompC

195. Nitrate transport via diffusion (extracellular to periplasm) (NO3tex)
   Nitrate [extracellular space] ⇌ Nitrate [periplasm]
   Genes: phoE or ompF or ompN or ompC

196. Sodium transport via diffusion (extracellular to periplasm) (NAtex)
   Sodium [extracellular space] ⇌ Sodium [periplasm]
   Genes: phoE or ompF or ompN or ompC

197. Nitric oxide transport via diffusion (extracellular to periplasm) (NOtex)
   Nitric oxide [extracellular space] ⇌ Nitric oxide [periplasm]
   Genes: phoE or ompF or ompN or ompC

198. Ornithine transport via diffusion (extracellular to periplasm) (ORNtex)
   Ornithine [extracellular space] ⇌ Ornithine [periplasm]
   Genes: phoE or ompF or ompN or ompC

199. Orotate transport via diffusion (extracellular to periplasm) (OROTtex)
   Orotate C5H3N2O4 [extracellular space] ⇌ Orotate C5H3N2O4 [periplasm]
   Genes: phoE or ompF or ompN or ompC

200. Phenethylacetaldehyde transport via diffusion (extracellular to periplasm) (PACALDtex)
   Phenylacetaldehyde [extracellular space] ⇌ Phenylacetaldehyde [periplasm]
   Genes: phoE or ompF or ompN or ompC

201. Superoxide anion transport via diffusion (extracellular to periplasm) (O2Stex)
   Superoxide anion [extracellular space] ⇌ Superoxide anion [periplasm]
   Genes: phoE or ompF or ompN or ompC

202. Oxygen transport via diffusion (extracellular to periplasm) (O2tex)
   O2 [extracellular space] ⇌ O2 [periplasm]
   Genes: phoE or ompF or ompN or ompC

203. Octanoate transport via diffusion (extracellular to periplasm) (OCTAtex)
   Octanoate (n-C8:0) [extracellular space] ⇌ Octanoate (n-C8:0) [periplasm]
   Genes: phoE or ompF or ompN or ompC

204. Phenethylamine transport via diffusion (extracellular to periplasm) (PEAMNtex)
   Phenethylamine [extracellular space] ⇌ Phenethylamine [periplasm]
   Genes: phoE or ompF or ompN or ompC

205. L-phenylalanine transport via diffusion (extracellular to periplasm) (PHEtex)
   L-Phenylalanine [extracellular space] ⇌ L-Phenylalanine [periplasm]
   Genes: phoE or ompF or ompN or ompC

206. Phosphate transport via diffusion (extracellular to periplasm) (PItex)
   Phosphate [extracellular space] ⇌ Phosphate [periplasm]
   Genes: phoE or ompF or ompN or ompC

207. Pantothenate transport via diffusion (extracellular to periplasm) (PNTOtex)
   (R)-Pantothenate [extracellular space] ⇌ (R)-Pantothenate [periplasm]
   Genes: phoE or ompF or ompN or ompC

208. Propanal transport via diffusion (extracellular to periplasm) (PPALtex)
   Propanal [extracellular space] ⇌ Propanal [periplasm]
   Genes: phoE or ompF or ompN or ompC

209. Propionate transport via diffusion (PPAtex)
   Propionate (n-C3:0) [extracellular space] ⇌ Propionate (n-C3:0) [periplasm]
   Genes: phoE or ompF or ompN or ompC

210. Pyridoxal transport via diffusion (extracellular) (PYDXtex)
   Pyridoxal [extracellular space] ⇌ Pyridoxal [periplasm]
   Genes: phoE or ompF or ompN or ompC

211. 3-phenylpropionate transport via diffusion (extracellular to periplasm) (PPPNtex)
   Phenylpropanoate [extracellular space] ⇌ Phenylpropanoate [periplasm]
   Genes: phoE or ompF or ompN or ompC

212. Phosphonate transport via diffusion (extracellular to periplasm) (PPTtex)
   Phosphonate [extracellular space] ⇌ Phosphonate [periplasm]
   Genes: phoE or ompF or ompN or ompC

213. L-Prolinylglycine transport via diffusion (extracellular to periplasm) (PROGLYtex)
   L-Prolinylglycine [extracellular space] ⇌ L-Prolinylglycine [periplasm]
   Genes: phoE or ompF or ompN or ompC

214. L-proline transport via diffusion (extracellular to periplasm) (PROtex)
   L-Proline [extracellular space] ⇌ L-Proline [periplasm]
   Genes: phoE or ompF or ompN or ompC

215. Psicoselysine transporter via diffusion (extracellular) (PSCLYStex)
   Psicoselysine [extracellular space] ⇌ Psicoselysine [periplasm]
   Genes: phoE or ompF or ompN or ompC

216. D-sorbitol transport via diffusion (extracellular to periplasm) (SBTtex)
   D-Sorbitol [extracellular space] ⇌ D-Sorbitol [periplasm]
   Genes: phoE or ompF or ompN or ompC

217. Phospho-L-serine transport via diffusion (extracellular to periplasm) (PSERtex)
   O-Phospho-L-serine [extracellular space] ⇌ O-Phospho-L-serine [periplasm]
   Genes: phoE or ompF or ompN or ompC

218. Selenate transport via diffusion (extracellular to periplasm) (SELtex)
   Selenate [extracellular space] ⇌ Selenate [periplasm]
   Genes: phoE or ompF or ompN or ompC

219. Pyruvate transport via diffusion (extracellular to periplasm) (PYRtex)
   Pyruvate [extracellular space] ⇌ Pyruvate [periplasm]
   Genes: phoE or ompF or ompN or ompC

220. L-serine transport via diffusion (extracellular to periplasm) (SERtex)
   L-Serine [extracellular space] ⇌ L-Serine [periplasm]
   Genes: phoE or ompF or ompN or ompC

221. Putrescine transport via diffusion (extracellular to periplasm) (PTRCtex)
   Putrescine [extracellular space] ⇌ Putrescine [periplasm]
   Genes: phoE or ompF or ompN or ompC

222. Quinate transport via diffusion (extracellular to periplasm) (QUIN2tex)
   Quinate [extracellular space] ⇌ Quinate [periplasm]
   Genes: phoE or ompF or ompN or ompC

223. Shikimate transport via diffusion (extracellular to periplasm) (SKMtex)
   Shikimate [extracellular space] ⇌ Shikimate [periplasm]
   Genes: phoE or ompF or ompN or ompC

224. Selenite transport via diffusion (extracellular to periplasm) (SLNTtex)
   Selenite [extracellular space] ⇌ Selenite [periplasm]
   Genes: phoE or ompF or ompN or ompC

225. SO2 transport via diffusion (extracellular to periplasm) (SO2tex)
   Sulfur dioxide [extracellular space] ⇌ Sulfur dioxide [periplasm]
   Genes: phoE or ompF or ompN or ompC

226. Sulfite transport via diffusion (extracellular to periplasm) (SO3tex)
   Sulfite [extracellular space] ⇌ Sulfite [periplasm]
   Genes: phoE or ompF or ompN or ompC

227. Sulfate transport via diffusion (extracellular to periplasm) (SO4tex)
   Sulfate [extracellular space] ⇌ Sulfate [periplasm]
   Genes: phoE or ompF or ompN or ompC

228. Pyridoxamine transport via diffusion (extracellular) (PYDAMtex)
   Pyridoxamine [extracellular space] ⇌ Pyridoxamine [periplasm]
   Genes: phoE or ompF or ompN or ompC

229. Pyridoxine transport via diffusion (extracellular) (PYDXNtex)
   Pyridoxine [extracellular space] ⇌ Pyridoxine [periplasm]
   Genes: phoE or ompF or ompN or ompC

230. Spermidine transport via diffusion (extracellular to periplasm) (SPMDtex)
   Spermidine [extracellular space] ⇌ Spermidine [periplasm]
   Genes: phoE or ompF or ompN or ompC

231. Thiamine transport via diffusion (extracellular to periplasm) (THMtex)
   Thiamin [extracellular space] ⇌ Thiamin [periplasm]
   Genes: phoE or ompF or ompN or ompC

232. Phospho-L-threonine transport via diffusion (extracellular to periplasm) (THRPtex)
   L-Threonine O-3-phosphate [extracellular space] ⇌ L-Threonine O-3-phosphate [periplasm]
   Genes: phoE or ompF or ompN or ompC

233. Succinate transport via diffusion (extracellular to periplasm) (SUCCtex)
   Succinate [extracellular space] ⇌ Succinate [periplasm]
   Genes: phoE or ompF or ompN or ompC

234. L-threonine transport via diffusion (extracellular to periplasm) (THRtex)
   L-Threonine [extracellular space] ⇌ L-Threonine [periplasm]
   Genes: phoE or ompF or ompN or ompC

235. Sucrose transport transport via diffusion (extracellular to periplasm) (SUCRtex)
   Sucrose C12H22O11 [extracellular space] ⇌ Sucrose C12H22O11 [periplasm]
   Genes: phoE or ompF or ompN or ompC

236. Thymine transport via diffusion (extracellular to periplasm) (THYMtex)
   Thymine C5H6N2O2 [extracellular space] ⇌ Thymine C5H6N2O2 [periplasm]
   Genes: phoE or ompF or ompN or ompC

237. Ribose 5-phosphate transport via diffusion (extracellular to periplasm) (R5Ptex)
   Alpha-D-Ribose 5-phosphate [extracellular space] ⇌ Alpha-D-Ribose 5-phosphate [periplasm]
   Genes: phoE or ompF or ompN or ompC

238. Trimethylamine N-oxide transport via diffusion (extracellular to periplasm) (TMAOtex)
   Trimethylamine N-oxide [extracellular space] ⇌ Trimethylamine N-oxide [periplasm]
   Genes: phoE or ompF or ompN or ompC

239. Sulfoaceate transport via diffusion (extracellular to periplasm) (SULFACtex)
   Sulfoacetate [extracellular space] ⇌ Sulfoacetate [periplasm]
   Genes: phoE or ompF or ompN or ompC

240. D-tartrate transport via diffusion (extracellular to periplasm) (TARTRDtex)
   D-tartrate [extracellular space] ⇌ D-tartrate [periplasm]
   Genes: phoE or ompF or ompN or ompC

241. Trimethylamine transport via diffusion (extracellular to periplasm) (TMAtex)
   Trimethylamine [extracellular space] ⇌ Trimethylamine [periplasm]
   Genes: phoE or ompF or ompN or ompC

242. Tartrate transport via diffusion (extracellular to periplasm) (TARTRtex)
   L-tartrate [extracellular space] ⇌ L-tartrate [periplasm]
   Genes: phoE or ompF or ompN or ompC

243. Taurine transport via diffusion (extracellular to periplasm) (TAURtex)
   Taurine C2H7NO3S [extracellular space] ⇌ Taurine C2H7NO3S [periplasm]
   Genes: phoE or ompF or ompN or ompC

244. Thiocyanate transport via diffusion (extracellular to periplasm) (TCYNTtex)
   Thiocyanate [extracellular space] ⇌ Thiocyanate [periplasm]
   Genes: phoE or ompF or ompN or ompC

245. Trehalose transport via diffusion (extracellular to periplasm) (TREtex)
   Trehalose [extracellular space] ⇌ Trehalose [periplasm]
   Genes: phoE or ompF or ompN or ompC

246. Thymidine transport via diffusion (extracellular to periplasm) (THMDtex)
   Thymidine C10H14N2O5 [extracellular space] ⇌ Thymidine C10H14N2O5 [periplasm]
   Genes: phoE or ompF or ompN or ompC

247. L-tryptophan transport via diffusion (extracellular to periplasm) (TRPtex)
   L-Tryptophan [extracellular space] ⇌ L-Tryptophan [periplasm]
   Genes: phoE or ompF or ompN or ompC

248. Thiosulfate transport via diffusion (extracellular to periplasm) (TSULtex)
   Thiosulfate [extracellular space] ⇌ Thiosulfate [periplasm]
   Genes: phoE or ompF or ompN or ompC

249. Tetracycline transport via diffusion (extracellular to periplasm) (TTRCYCtex)
   Tetracycline [extracellular space] ⇌ Tetracycline [periplasm]
   Genes: phoE or ompF or ompN or ompC

250. Tyramine transport via diffusion (extracellular to periplasm) (TYMtex)
   Tyramine [extracellular space] ⇌ Tyramine [periplasm]
   Genes: phoE or ompF or ompN or ompC

251. Phopho-L-tyrosine transport via diffusion (extracellular to periplasm) (TYRPtex)
   Phosphotyrosine [extracellular space] ⇌ Phosphotyrosine [periplasm]
   Genes: phoE or ompF or ompN or ompC

252. L-tyrosine transport via diffusion (extracellular to periplasm) (TYRtex)
   L-Tyrosine [extracellular space] ⇌ L-Tyrosine [periplasm]
   Genes: phoE or ompF or ompN or ompC

253. Tungstate transport via diffusion (extracellular to periplasm) (TUNGStex)
   Tungstate [extracellular space] ⇌ Tungstate [periplasm]
   Genes: phoE or ompF or ompN or ompC

254. UDP-N-acetyl-D-glucosamine transport via diffusion (extracellular to periplasm) (UACGAMtex)
   UDP-N-acetyl-D-glucosamine [extracellular space] ⇌ UDP-N-acetyl-D-glucosamine [periplasm]
   Genes: phoE or ompF or ompN or ompC

255. L-valine transport via diffusion (extracellular to periplasm) (VALtex)
   L-Valine [extracellular space] ⇌ L-Valine [periplasm]
   Genes: phoE or ompF or ompN or ompC

256. UDP-N-acetyl-D-galactosamine transport via diffusion (extracellular to periplasm) (UDPACGALtex)
   UDP-N-acetyl-D-galactosamine [extracellular space] ⇌ UDP-N-acetyl-D-galactosamine [periplasm]
   Genes: phoE or ompF or ompN or ompC

257. UDPgalactose transport via diffusion (extracellular to periplasm) (UDPGALtex)
   UDPgalactose [extracellular space] ⇌ UDPgalactose [periplasm]
   Genes: phoE or ompF or ompN or ompC

258. Xanthine transport via diffusion (extracellular to periplasm) (XANtex)
   Xanthine [extracellular space] ⇌ Xanthine [periplasm]
   Genes: phoE or ompF or ompN or ompC

259. XMP transport via diffusion (extracellular to periplasm) (XMPtex)
   Xanthosine 5'-phosphate [extracellular space] ⇌ Xanthosine 5'-phosphate [periplasm]
   Genes: phoE or ompF or ompN or ompC

260. Xanthosine transport via diffusion (extracellular to periplasm) (XTSNtex)
   Xanthosine [extracellular space] ⇌ Xanthosine [periplasm]
   Genes: phoE or ompF or ompN or ompC

261. Ribose transport via diffusion (extracellular to periplasm) (RIBtex)
   D-Ribose [extracellular space] ⇌ D-Ribose [periplasm]
   Genes: phoE or ompF or ompN or ompC

262. UDP-D-glucuronate transport via diffusion (extracellular to periplasm) (UDPGLCURtex)
   UDP-D-glucuronate [extracellular space] ⇌ UDP-D-glucuronate [periplasm]
   Genes: phoE or ompF or ompN or ompC

263. L-xylulose transport via diffusion (extracellular to periplasm) (XYLUtex)
   L-Xylulose [extracellular space] ⇌ L-Xylulose [periplasm]
   Genes: phoE or ompF or ompN or ompC

264. UDPglucose transport via diffusion (extracellular to periplasm) (UDPGtex)
   UDPglucose [extracellular space] ⇌ UDPglucose [periplasm]
   Genes: phoE or ompF or ompN or ompC

265. D-xylose transport via diffusion (extracellular to periplasm) (XYLtex)
   D-Xylose [extracellular space] ⇌ D-Xylose [periplasm]
   Genes: phoE or ompF or ompN or ompC

266. Zinc (Zn+2) transport via diffusion (extracellular to periplasm) (Zn2tex)
   Zinc [extracellular space] ⇌ Zinc [periplasm]
   Genes: phoE or ompF or ompN or ompC

267. L-rhamnose transport via diffusion (extracellular to periplasm) (RMNtex)
   L-Rhamnose [extracellular space] ⇌ L-Rhamnose [periplasm]
   Genes: phoE or ompF or ompN or ompC

268. UMP transport via diffusion (extracellular to periplasm) (UMPtex)
   UMP C9H11N2O9P [extracellular space] ⇌ UMP C9H11N2O9P [periplasm]
   Genes: phoE or ompF or ompN or ompC

269. Uracil transport via diffusion (extracellular to periplasm) (URAtex)
   Uracil [extracellular space] ⇌ Uracil [periplasm]
   Genes: phoE or ompF or ompN or ompC

270. Urea transport via diffusion (extracellular to periplasm) (UREAtex)
   Urea CH4N2O [extracellular space] ⇌ Urea CH4N2O [periplasm]
   Genes: phoE or ompF or ompN or ompC